Nitrogen metabolism in Deinococcus proteolyticus MRP
Subsystem of KBase model GCF_000190555.1, a genome-scale metabolic model of Deinococcus proteolyticus MRP. It holds 3 reactions and 2 genes.
The model file names no subsystems; reactions are grouped by the subsystem or pathway that their identifiers have in BiGG, VMH, KEGG or MetaCyc, so a group may be only a fragment of its pathway.

- H+ + H2CO3 <=> H2O + CO2 in the cytosol. carbonate hydro-lyase (carbon-dioxide-forming) (EC 4.2.1.1), encoded by IO79_RS00665. KEGG R00132.
- NADH + 2 O2 + 2 NO <=> NAD + H+ + 2 Nitrate in the cytosol. nitric oxide, NAD(P)H2:oxygen oxidoreductase (EC 1.14.12.17), encoded by IO79_RS12725. KEGG R05724.
- NADPH + 2 O2 + 2 NO <=> NADP + H+ + 2 Nitrate in the cytosol. nitric oxide, NADPH2:oxygen oxidoreductase (EC 1.14.12.17), encoded by IO79_RS12725. KEGG R05725.